Fatty acid elongation in Lactobacillus gasseri
Subsystem of Lactobacillus gasseri strain AL5 (Tjmoutinho/Lactobacillus), a genome-scale metabolic model of Lactobacillus gasseri. It holds 6 reactions and 1 gene.
The model file names no subsystems; reactions are grouped by the subsystem or pathway that their identifiers have in BiGG, VMH, KEGG or MetaCyc, so a group may be only a fragment of its pathway.

1. Hexanoyl-CoA:acetyl-CoA C-acyltransferase (rxn03248_c), EC 2.3.1.16
   Acetyl-CoA + Hexanoyl-CoA ⇌ CoA + 3-Oxooctanoyl-CoA  (cytosol)
   Genes: 1596__SBML_DOT2SBML_DOT__peg_._1539

2. Octanoyl-CoA:acetyl-CoA C-acyltransferase (rxn02680_c), EC 2.3.1.16
   Acetyl-CoA + Octanoyl-CoA ⇌ CoA + 3-Oxodecanoyl-CoA  (cytosol)
   Genes: 1596__SBML_DOT2SBML_DOT__peg_._1539

3. myristoyl-CoA:acetylCoA C-myristoyltransferase (rxn02804_c), EC 2.3.1.155, 2.3.1.16
   Acetyl-CoA + Myristoyl-CoA ⇌ CoA + 3-Oxopalmitoyl-CoA  (cytosol)
   Genes: 1596__SBML_DOT2SBML_DOT__peg_._1539

4. Decanoyl-CoA:acetyl-CoA C-acyltransferase (rxn03243_c), EC 2.3.1.16
   Acetyl-CoA + Decanoyl-CoA ⇌ CoA + 3-Oxododecanoyl-CoA  (cytosol)
   Genes: 1596__SBML_DOT2SBML_DOT__peg_._1539

5. butanoyl-CoA:acetyl-CoA C-butanoyltransferase (rxn00874_c), EC 2.3.1.16, 2.3.1.9
   Acetyl-CoA + Butyryl-CoA ⇌ CoA + 3-Oxohexanoyl-CoA  (cytosol)
   Genes: 1596__SBML_DOT2SBML_DOT__peg_._1539 or 1596__SBML_DOT2SBML_DOT__peg_._1539

6. Lauroyl-CoA:acetyl-CoA C-acyltransferase (rxn06510_c), EC 2.3.1.16
   Acetyl-CoA + Lauroyl-CoA ⇌ CoA + 3-Oxotetradecanoyl-CoA  (cytosol)
   Genes: 1596__SBML_DOT2SBML_DOT__peg_._1539